Butanoate metabolism in Escherichia coli KTE25
Subsystem of AGORA2 Escherichia coli KTE25, a genome-scale metabolic model of Escherichia coli KTE25, version 2.01. It holds 9 reactions and 11 genes.

reaction | equation | compartment | EC | gene rule | PMID
3HBCOAE: (S)-3-Hydroxybutanoyl-coa[c] 3-epimerase | (S)-3-hydroxybutanoyl-CoA(4-) <-> (R)-3-hydroxybutanoyl-CoA(4-) | cytosol | 5.1.2.3 | (WEI_RS08035 or WEI_RS00055) or (WEI_RS08035 or WEI_RS00055) | -
ACACCTr: Acetyl-CoA:acetoacetyl-CoA transferase, reversible | Acetoacetyl-CoA + Acetate <-> Acetoacetate + Acetyl-CoA | cytosol | 2.8.3.8 | (WEI_RS21510 or WEI_RS11595 or WEI_RS08840) and (WEI_RS08835 or WEI_RS11595 or WEI_RS21510) | -
BDH: (R)-3-Hydroxybutanoate:NAD+ oxidoreductase | (R)-3-hydroxybutyrate + NAD+ <-> Acetoacetate + H+ + NADH | cytosol | 1.1.1.30 | WEI_RS05840 | -
BUTCTr: Acetyl-CoA:butyrate-CoA transferase, reversible | Acetate + Butanoyl-CoA <-> Acetyl-CoA + Butyrate | cytosol | 2.8.3.8 | (WEI_RS11595 or WEI_RS08840 or WEI_RS21510) and (WEI_RS08835 or WEI_RS11595 or WEI_RS21510) | -
GLUTCOADH2: glutaryl-CoA dehydrogenase | FAD + glutaryl-CoA(5-) + H+ -> crotonoyl-CoA(4-) + CO2 + FADH2 | cytosol | 1.3.8.6 | - | -
ACOAD1: acyl-CoA dehydrogenase (butanoyl-CoA) | crotonoyl-CoA(4-) + H+ + NADH <-> Butanoyl-CoA + NAD+ | cytosol | 1.3.8.1 | WEI_RS18415 | -
MALDDH: malate decarboxylating oxidoreductase (decarboxylating) | D-Malate + NAD+ -> CO2 + NADH + Pyruvate | cytosol | 1.1.1.83 | WEI_RS0124350 and WEI_RS0124350 | -
SSALxr: succinate-semialdehyde dehydrogenase (NAD), reversible | H2O + NAD+ + Succinic semialdehyde <-> 2 H+ + NADH + Succinate | cytosol | 1.2.1.16, 1.2.1.24 | WEI_RS12225 | -
SSALyr: succinate-semialdehyde dehydrogenase (NADP), reversible | H2O + NADP+ + Succinic semialdehyde <-> 2 H+ + NADPH + Succinate | cytosol | 1.2.1.16 | WEI_RS06275 | -